The Consensus Genome-Scale Metabolic Model of Yeast (hongzhonglu/digital_cell_course): Histidine metabolism
Organism: Saccharomyces cerevisiae S288C
12 reactions and 9 genes.

reaction | equation | compartment | EC | gene rule | PMID
r_0225: ATP phosphoribosyltransferase | ATP + PRPP → 5-phosphoribosyl-ATP + diphosphate | cytoplasm | 2.4.2.17 | HIS1 [YER055C] | -
r_0910: phosphoribosyl-ATP pyrophosphatase | 5-phosphoribosyl-ATP + H2O → 1-(5-phosphoribosyl)-5'-AMP + diphosphate + H+ | cytoplasm | 1.1.1.23, 3.5.4.19, 3.6.1.31 | HIS4 [YCL030C] | -
r_0909: phosphoribosyl-AMP cyclohydrolase | 1-(5-phosphoribosyl)-5'-AMP + H2O → 1-(5-phospho-D-ribosyl)-5-[(5-phospho-D-ribosylamino)methylideneamino]imidazole-4-carboxamide | cytoplasm | 1.1.1.23, 3.5.4.19, 3.6.1.31 | HIS4 [YCL030C] | 7049842
r_0007: 1-(5-phosphoribosyl)-5-[(5-phosphoribosylamino)methylideneamino)imidazole-4-carboxamide isomerase | 1-(5-phospho-D-ribosyl)-5-[(5-phospho-D-ribosylamino)methylideneamino]imidazole-4-carboxamide → 5-[(5-phospho-1-deoxy-D-ribulos-1-ylamino)methylideneamino]-1-(5-phospho-D-ribosyl)imidazole-4-carboxamide | cytoplasm | 5.3.1.16 | HIS6 [YIL020C] | -
r_0563: Imidazole-glycerol-3-phosphate synthase | 5-[(5-phospho-1-deoxy-D-ribulos-1-ylamino)methylideneamino]-1-(5-phospho-D-ribosyl)imidazole-4-carboxamide + L-glutamine → AICAR + D-erythro-1-(imidazol-4-yl)glycerol 3-phosphate + H+ + L-glutamate | cytoplasm | 2.4.2.-, 4.1.3.- | HIS7 [YBR248C] | -
r_0564: imidazoleglycerol-phosphate dehydratase | D-erythro-1-(imidazol-4-yl)glycerol 3-phosphate → 3-(imidazol-4-yl)-2-oxopropyl dihydrogen phosphate + H2O | cytoplasm | 4.2.1.19 | HIS3 [YOR202W] | -
r_0538: histidinol-phosphate transaminase | 3-(imidazol-4-yl)-2-oxopropyl dihydrogen phosphate + L-glutamate → 2-oxoglutarate + L-histidinol phosphate | cytoplasm | 2.6.1.9 | HIS5 [YIL116W] | -
r_0537: histidinol-phosphatase | H2O + L-histidinol phosphate → L-histidinol + phosphate | cytoplasm | 3.1.3.15 | HIS2 [YFR025C] | -
r_0536: histidinol dehydrogenase | H2O + L-histidinol + 2 NAD → 3 H+ + L-histidine + 2 NADH | cytoplasm | 1.1.1.23, 3.5.4.19, 3.6.1.31 | HIS4 [YCL030C] | -
r_0541: hnRNP arginine N-methyltransferase | L-histidine + S-adenosyl-L-methionine → H+ + N(pros)-methyl-L-histidine + S-adenosyl-L-homocysteine | cytoplasm | 2.1.1.- | HMT1 [YBR034C] | 8647869
r_4042: raffinose invertase | H2O + raffinose → D-fructose + melibiose | extracellular | - | - | 4967422
r_4299: Imidazole acetaldehyde:NAD+ oxidoreductase | H2O + NAD + Imidazole-4-acetaldehyde ⇌ 2 H+ + NADH + Imidazole-4-acetate | cytoplasm | 1.2.1.3 | HFD1 [YMR110C] | -